One subsystem of AGORA2 Lactobacillus plantarum JDM1, a genome-scale metabolic model of Lactobacillus plantarum JDM1, version 2.01: 4 reactions and 6 genes.
Reactions are grouped by the subsystem they have in other AGORA2 strains.

- Adenine + 5-Phospho-alpha-D-ribose 1-diphosphate -> AMP + Diphosphate in the cytoplasm. Adenine Phosphoribosyltransferase (EC 2.4.2.7, 2.4.2.8), encoded by 644042.15.peg.1109 or 644042.15.peg.1790. Rhea 16612; KEGG R00190; MetaNetX MNXR95482.
- Guanine + 5-Phospho-alpha-D-ribose 1-diphosphate -> GMP + Diphosphate in the cytoplasm. Guanine Phosphoribosyltransferase (EC 2.4.2.22, 2.4.2.7, 2.4.2.8), encoded by 644042.15.peg.450. Rhea 25427; KEGG R01229; MetaNetX MNXR100409.
- Hypoxanthine + 5-Phospho-alpha-D-ribose 1-diphosphate -> IMP + Diphosphate in the cytoplasm. Hypoxanthine Phosphoribosyltransferase (Hypoxanthine) (EC 2.4.2.8), encoded by 644042.15.peg.450. Rhea 17976; KEGG R01132; MetaNetX MNXR100752.
- 5-Phospho-alpha-D-ribose 1-diphosphate + uracil -> Diphosphate + UMP in the cytoplasm. uracil phosphoribosyltransferase (EC 2.4.2.9), encoded by (644042.15.peg.1538 or 644042.15.peg.2240 or 644042.15.peg.2038) and (644042.15.peg.1538 or 644042.15.peg.2240). KEGG R00966; MetaNetX MNXR105142.

Subsystem: Nucleotide salvage pathway